Folate biosynthesis in an organism or community that the file does not name
Subsystem of 1496.5622.PATRIC.KEGGprot.bhi (csbl/cdifficile_diet_interactions), a genome-scale metabolic model of an organism or community that the file does not name. It holds 12 reactions and 18 genes.
The model file names no subsystems; reactions are grouped by the subsystem or pathway that their identifiers have in BiGG, VMH, KEGG or MetaCyc, so a group may be only a fragment of its pathway.
Gene identifiers with a prefix, such as cdf:CD630_17130, appear to be sequence matches in KEGG and can belong to other species.

1. Molybdenum Cofactor Biosynthesis Protein 1, EC 4.1.99.18
   H2O + GTP => 8-amino-2,12,12-trihydroxy-4,4a,5a,6,9,10,11,11a,12,12a-decahydro-[1,3,2]dioxaphosphinino[4',5':5,6]pyrano[3,2-g]pteridine 2-oxide + PPi + H+  (cytosol)
   Genes: cdf:CD630_17130 or fva:FV113G1_14010 or mpz:Marpi_1498 or mev:Metev_1605

2. Gtp 8,9-Hydrolase, EC 3.5.4.16
   H2O + GTP => Formamidopyrimidine nucleoside triphosphate + H+  (cytosol)
   Genes: fva:FV113G1_34140 or cdf:CD630_14490 or cpin:CPIN18020_0585

3. Formamidopyrimidine Nucleoside Triphosphate Amidohydrolase, EC 3.5.4.16
   H2O + Formamidopyrimidine nucleoside triphosphate <=> 2,5-Diaminopyrimidine nucleoside triphosphate + Formate + H+  (cytosol)
   Genes: fva:FV113G1_34140 or cdf:CD630_14490 or cpin:CPIN18020_0585

4. 2,5-Diaminopyrimidine Nucleoside Triphosphate Mutase, EC 3.5.4.16
   2,5-Diaminopyrimidine nucleoside triphosphate <=> 2,5-Diamino-6-(5'-triphosphoryl-3',4'-trihydroxy-2'-oxopentyl)- amino-4-oxopyrimidine  (cytosol)
   Genes: fva:FV113G1_34140 or cdf:CD630_14490 or cpin:CPIN18020_0585

5. 2-Amino-4-Hydroxy-6-(Erythro-1,2,3-Trihydroxypropyl) Dihydropteridine Triphosphate Hydrolase, EC 3.5.4.16
   2,5-Diamino-6-(5'-triphosphoryl-3',4'-trihydroxy-2'-oxopentyl)- amino-4-oxopyrimidine => H2O + 7,8-Dihydroneopterin 3'-triphosphate  (cytosol)
   Genes: fva:FV113G1_34140 or cdf:CD630_14490 or cpin:CPIN18020_0585

6. 2-Amino-4-Hydroxy-6-(Erythro-1,2,3-Trihydroxypropyl) Dihydropteridine Triphosphate Phosphohydrolase (Alkaline Optimum), EC 3.1.3.1
   7,8-Dihydroneopterin 3'-triphosphate + 3 H2O => 3 Phosphate + 2 H+ + Dihydroneopterin  (cytosol)
   Genes: pmo:Pmob_1448 or llm:llmg_1854

7. Dihydroneopterin Aldolase, EC 4.1.2.25
   Dihydroneopterin <=> Glycolaldehyde + 6-hydroxymethyl dihydropterin  (cytosol)
   Genes: cdc:CD196_1323

8. 2-amino-4-hydroxy-6-hydroxymethyldihydropteridine diphosphokinase, EC 2.7.6.3
   ATP + 6-hydroxymethyl dihydropterin <=> AMP + 2 H+ + 2-Amino-4-hydroxy-6-hydroxymethyl-7-8-dihydropteridinediphosphate  (cytosol)
   Genes: cdf:CD630_14520

9. (2-amino-4-hydroxy-7,8-dihydropteridin-6-yl)methyl-diphosphate:4-aminobenzoate 2-amino-4-hydroxydihydropteridine-6-methenyltransferase, EC 2.5.1.15
   2-Amino-4-hydroxy-6-hydroxymethyl-7-8-dihydropteridinediphosphate + ABEE => PPi + Dihydropteroate  (cytosol)
   Genes: pdc:CDIF630_01614

10. 7,8-dihydrofolate synthetase, EC 6.3.2.12, 6.3.2.17
   Dihydropteroate + ATP + L-Glutamate => Dihydrofolate + ADP + Phosphate + H+  (cytosol)
   Genes: cdf:CD630_32530 or erm:EYR00_09860

11. Aminodeoxychorismate Synthase, EC 2.6.1.85
   L-Glutamine + Chorismate <=> L-Glutamate + ADC  (cytosol)
   Genes: cdf:CD630_14450 or cdc:CD196_1318

12. Aminodeoxychorismate Lyase, EC 4.1.3.38
   ADC => ABEE + Pyruvate + H+  (cytosol)
   Genes: cst:CLOST_1762 or cdf:CD630_14470